Oscillatoria-nigro-viridis (paromita98/RECONSTRUCTION-OF-GENOME-SCALE-METABOLIC-MODEL): ethylene glycol degradation
Organism: an organism or community that the file does not name
6 reactions and 4 genes.

1. 1,2-Ethanediol:NAD+ oxidoreductase, EC 1.1.1.77
   NAD + 1,2-Ethanediol <=> H+ + NADH + Glycolaldehyde  (cytosol)
   Genes: NC_019729_1_6436876_6439458

2. glycolaldehyde:NAD+ oxidoreductase, EC 1.2.1.21
   H2O + NAD + Glycolaldehyde <=> 2 H+ + NADH + Glycolate  (cytosol)
   Genes: NC_019729_1_153372_151996 or NC_019729_1_3263747_3262245 or NC_019729_1_976207_977715

3. Propane-1,2-diol:NAD+ oxidoreductase, EC 1.1.1.77
   NAD + 1,2-Propanediol <=> H+ + NADH + L-Lactaldehyde  (cytosol)
   Genes: NC_019729_1_6436876_6439458

4. (S)-lactaldehyde:NAD+ oxidoreductase, EC 1.2.1.21
   H2O + NAD + L-Lactaldehyde => 2 H+ + NADH + L-Lactate  (cytosol)
   Genes: NC_019729_1_153372_151996 or NC_019729_1_3263747_3262245 or NC_019729_1_976207_977715

5. (S)-Propane-1,2-diol:NAD+ oxidoreductase, EC 1.1.1.77
   NAD + (2S)-propane-1,2-diol <=> H+ + NADH + L-Lactaldehyde  (cytosol)
   Genes: NC_019729_1_6436876_6439458

6. (R)-Propane-1,2-diol:NAD+ oxidoreductase, EC 1.1.1.77
   NAD + (R)-1,2-Propanediol <=> H+ + NADH + D-Lactaldehyde  (cytosol)
   Genes: NC_019729_1_6436876_6439458